Pathway: Peroxisome - Neisseria meningitidis 8013 (serogroup C)
KEGG pathway nmt04146
Organism: Neisseria meningitidis 8013 (serogroup C) (Prokaryotes > Bacteria > Betaproteobacteria > Neisseria)
Projected from a reference pathway through KEGG orthologs, so not all of it need apply to this organism.
Class: Cellular Processes > Transport and catabolism

[Genes]
- fadD1 (NMV_0845): long-chain-fatty-acid--CoA-ligase (long-chain acyl-CoA synthetase) [K01897; EC 6.2.1.3]
- fadD2 (NMV_1122): long-chain-fatty-acid--CoA ligase (long-chain acyl-CoA synthetase) [K01897; EC 6.2.1.3]
- icd (NMV_1476): isocitrate dehydrogenase [NADP] (oxalosuccinate decarboxylase; IDH) [K00031; EC 1.1.1.42]
- katA (NMV_0236): catalase [K03781; EC 1.11.1.6]
- sodC (NMV_0995): superoxide dismutase [Cu-Zn] [K04565; EC 1.15.1.1]
- sodB (NMV_1515): superoxide dismutase [Fe] [K04564; EC 1.15.1.1]
